One subsystem of Lactobacillus taiwanensis strain 107q (Tjmoutinho/Lactobacillus), a genome-scale metabolic model of Lactobacillus taiwanensis: 6 reactions and 5 genes.
The model file names no subsystems; reactions are grouped by the subsystem or pathway that their identifiers have in BiGG, VMH, KEGG or MetaCyc, so a group may be only a fragment of its pathway.

1. ATP:thiamine diphosphotransferase, EC 2.7.6.2
   ATP + Thiamin <=> AMP + TPP + H+  (cytosol)
   Genes: 508451_._22_._peg_._1517

2. ATP:thiamin-phosphate phosphotransferase, EC 2.7.4.16
   ATP + H+ + Thiamine phosphate <=> ADP + TPP  (cytosol)
   Genes: 508451_._22_._peg_._396

3. Thiamin hydrolase, EC 3.5.99.2
   H2O + Thiamin => H+ + Toxopyrimidine + 4-Methyl-5--2-hydroxyethyl-thiazole  (cytosol)
   Genes: 508451_._22_._peg_._562

4. ATP:4-amino-5-hydroxymethyl-2-methylpyrimidine 5-phosphotransferase, EC 2.7.1.49
   ATP + Toxopyrimidine <=> ADP + H+ + 4-Amino-5-phosphomethyl-2-methylpyrimidine  (cytosol)
   Genes: 508451_._22_._peg_._258

5. ATP:4-amino-2-methyl-5-phosphomethylpyrimidine phosphotransferase, EC 2.7.4.7
   ATP + H+ + 4-Amino-5-phosphomethyl-2-methylpyrimidine <=> ADP + 4-Amino-2-methyl-5-diphosphomethylpyrimidine  (cytosol)
   Genes: 508451_._22_._peg_._258

6. 1-Deoxy-D-xylulose-5-phosphate pyruvate-lyase (carboxylating), EC 2.2.1.7
   Pyruvate + H+ + Glyceraldehyde3-phosphate => CO2 + 1-deoxy-D-xylulose5-phosphate  (cytosol)
   Genes: 508451_._22_._peg_._672

Subsystem: Thiamine metabolism